One subsystem of 85962.8 (emmamglass/Bacterial_Pathogens_GENRE_Database), a genome-scale metabolic model of Helicobacter pylori 26695: 10 reactions and 11 genes.
The model file names no subsystems; reactions are grouped by the subsystem or pathway that their identifiers have in BiGG, VMH, KEGG or MetaCyc, so a group may be only a fragment of its pathway.
Identifiers like tnr:Thena_1171 are KEGG genes, often of other species, which seem to stand in for this genome's matching genes.

1. Nicotinamide ribonucleotide phosphohydrolase, EC 3.1.3.5
   Nicotinamide ribonucleotide + H2O <=> N-Ribosylnicotinamide + Phosphate  (cytosol)
   Genes: tnr:Thena_1171 or hpy:HP0930

2. N-Ribosylnicotinamide:orthophosphate ribosyltransferase, EC 2.4.2.1
   Phosphate + N-Ribosylnicotinamide <=> Nicotinamide + H+ + Ribose 1-phosphate  (cytosol)
   Genes: hpy:HP1178 or grl:LPB144_01320

3. Nicotinate D-ribonucleoside:orthophosphate ribosyltransferase, EC 2.4.2.1
   Nicotinate D-ribonucleoside + Phosphate <=> Niacin + H+ + Ribose 1-phosphate  (cytosol)
   Genes: hpy:HP1178 or grl:LPB144_01320

4. Atp:Nicotinamide-Nucleotide Adenylyltransferase, Nucleus, EC 2.7.7.1, 2.7.7.18
   ATP + Nicotinamide ribonucleotide <=> NAD + PPi  (cytosol)
   Genes: wsu:WS0670 or heo:C694_06900

5. Rxnbwi-19.X, EC 2.7.1.23
   ATP + NAD <=> NADP + ADP + H+  (cytosol)
   Genes: hpy:HP1394

6. Quinolinate Synthase, EC 2.5.1.72
   Iminoaspartate + Glycerone-phosphate => Quinolinate + 2 H2O + Phosphate + H+  (cytosol)
   Genes: saga:M5M_19155 or hpy:HP1356

7. Nicotinamide-D-ribonucleotide amidohydrolase, EC 3.5.1.42
   H2O + Nicotinamide ribonucleotide <=> NH3 + Nicotinate ribonucleotide  (cytosol)
   Genes: hpy:HP0952

8. Nicotinate D-ribonucleotide phosphohydrolase, EC 3.1.3.5
   Nicotinate ribonucleotide + H2O => Nicotinate D-ribonucleoside + Phosphate  (cytosol)
   Genes: tnr:Thena_1171 or hpy:HP0930

9. Atp:Nicotinamide-Nucleotide Adenylyltransferase, Nucleus, EC 2.7.7.1, 2.7.7.18
   ATP + Nicotinate ribonucleotide => Deamido-NAD + PPi  (cytosol)
   Genes: wsu:WS0670 or heo:C694_06900

10. Nad(+) Synthetase, EC 6.3.1.5, 6.3.5.1
   ATP + NH3 + Deamido-NAD => NAD + PPi + AMP + 2 H+  (cytosol)
   Genes: hpy:HP0329

Subsystem: Nicotinate and nicotinamide metabolism